MetaCyc:stachyose degradation in Arabidopsis thaliana
Subsystem of Model Exported from COBRA Toolbox (emilpaulitz/PCM), a genome-scale metabolic model of Arabidopsis thaliana. It holds 4 reactions and 6 genes.

reaction | equation | compartment | EC | gene rule | PMID
UGE_h: UDPG epimerase | UDP-Glucose ⇌ UDP-alpha-D-galactose | chloroplast | 5.1.3.2 | - | -
R00955: UDP-glucose:alpha-D-galactose-1-phosphate uridylyltransferase | UDP-Glucose + alpha-D-Galactose 1-phosphate ⇌ UDP-alpha-D-galactose + 2 H+, proton + Glucose 1-phosphate | chloroplast | 2.7.7.12 | - | -
R00502: UTP:alpha-D-galactose-1-phosphate uridylyltransferase | Uridine triphosphate + alpha-D-Galactose 1-phosphate ⇌ Diphosphate, Pyrophosphate + UDP-alpha-D-galactose + H+, proton | chloroplast | 2.7.7.10, 2.7.7.64 | Potri.002G077400 or Potri.005G183200 or Potri.019G034400 or Potri.006G233200 | -
R01092: ATP:alpha-D-galactose 1-phosphotransferase | Adenosine 5-triphosphate + H+, proton + alpha-D-Galactose ⇌ Adenosine 5-diphosphate + alpha-D-Galactose 1-phosphate | chloroplast | 2.7.1.6 | Potri.008G102800 or Potri.010G148100 | -